A KEGG organism pathway
Organism: Aquipseudomonas campi (Prokaryotes > Bacteria > other Gammaproteobacteria > Aquipseudomonas)
Genes are placed on KEGG's reference pathway by orthology. The organism may not use every step.

[Reaction sequence 1]
1. Acetyl-CoA + Oxaloacetate <=> Citrate. Citrate + CoA <=> Acetyl-CoA + H2O + Oxaloacetate (R00351, EC 2.3.3.1, 2.3.3.5). Catalysed by citrate synthase: gltA (HNE05_07230); 2-methylcitrate synthase: prpC (HNE05_07535).
2. Citrate => Isocitrate. Citrate <=> cis-Aconitate + H2O (R01325, EC 4.2.1.3). Catalysed by aconitate hydratase: acnA (HNE05_07135); aconitate hydratase 2 / 2-methylisocitrate dehydratase: acnB (HNE05_05745), acnB (HNE05_09115). Then: Isocitrate <=> cis-Aconitate + H2O (R01900, EC 4.2.1.3). Catalysed by aconitate hydratase: acnA; aconitate hydratase 2 / 2-methylisocitrate dehydratase: acnB. Alternatively: Citrate <=> Isocitrate (R01324, EC 4.2.1.3). Catalysed by aconitate hydratase: acnA; aconitate hydratase 2 / 2-methylisocitrate dehydratase: acnB.
3. Isocitrate => 2-Oxoglutarate. Isocitrate + NADP+ <=> Oxalosuccinate + NADPH + H+ (R01899, EC 1.1.1.42). Catalysed by isocitrate dehydrogenase: icd (HNE05_08800). Then: Oxalosuccinate <=> 2-Oxoglutarate + CO2 (R00268, EC 1.1.1.42). Catalysed by isocitrate dehydrogenase: icd. Alternatively: Isocitrate + NADP+ <=> 2-Oxoglutarate + CO2 + NADPH + H+ (R00267, EC 1.1.1.42). Catalysed by isocitrate dehydrogenase: icd.
4. 2-Oxoglutarate + Enzyme N6-(lipoyl)lysine => [Dihydrolipoyllysine-residue succinyltransferase] S-succinyldihydrolipoyllysine. 2-Oxoglutarate + Thiamin diphosphate <=> 3-Carboxy-1-hydroxypropyl-ThPP + CO2 (R00621, EC 1.2.4.2). Catalysed by 2-oxoglutarate dehydrogenase E1 component: HNE05_07255. Then: 3-Carboxy-1-hydroxypropyl-ThPP + Enzyme N6-(lipoyl)lysine <=> [Dihydrolipoyllysine-residue succinyltransferase] S-succinyldihydrolipoyllysine + Thiamin diphosphate (R03316, EC 1.2.4.2). Catalysed by 2-oxoglutarate dehydrogenase E1 component: HNE05_07255. Alternatively: 2-Oxoglutarate + Enzyme N6-(lipoyl)lysine <=> [Dihydrolipoyllysine-residue succinyltransferase] S-succinyldihydrolipoyllysine + CO2 (R01700, EC 1.2.4.2). Catalysed by 2-oxoglutarate dehydrogenase E1 component: HNE05_07255.
5. [Dihydrolipoyllysine-residue succinyltransferase] S-succinyldihydrolipoyllysine => Succinyl-CoA + Enzyme N6-(dihydrolipoyl)lysine. Succinyl-CoA + Enzyme N6-(dihydrolipoyl)lysine <=> CoA + [Dihydrolipoyllysine-residue succinyltransferase] S-succinyldihydrolipoyllysine (R02570, EC 2.3.1.61). Catalysed by 2-oxoglutarate dehydrogenase E2 component (dihydrolipoamide succinyltransferase): odhB (HNE05_07260).
6. Enzyme N6-(dihydrolipoyl)lysine => Enzyme N6-(lipoyl)lysine. Enzyme N6-(dihydrolipoyl)lysine + NAD+ <=> Enzyme N6-(lipoyl)lysine + NADH + H+ (R07618, EC 1.8.1.4). Catalysed by dihydrolipoyl dehydrogenase: lpdA (HNE05_04205), lpdA (HNE05_07265), lpdA (HNE05_08995).
7. Succinyl-CoA <=> Succinate. ATP + Succinate + CoA <=> ADP + Orthophosphate + Succinyl-CoA (R00405, EC 6.2.1.5). Catalysed by succinyl-CoA synthetase alpha subunit: sucD (HNE05_07275); succinyl-CoA synthetase beta subunit: sucC (HNE05_07270).
8. Succinate <=> Fumarate. Quinone + Succinate <=> Hydroquinone + Fumarate (R02164, EC 1.3.5.1). Catalysed by succinate dehydrogenase flavoprotein subunit: HNE05_07245; succinate dehydrogenase iron-sulfur subunit: HNE05_07250; succinate dehydrogenase cytochrome b subunit: sdhC (HNE05_07235); succinate dehydrogenase membrane anchor subunit: sdhD (HNE05_07240).
9. Fumarate <=> (S)-Malate. (S)-Malate <=> Fumarate + H2O (R01082, EC 4.2.1.2). Catalysed by fumarate hydratase, class I: HNE05_03485; fumarate hydratase, class II: HNE05_04595.
10. (S)-Malate => Oxaloacetate. (S)-Malate + Quinone <=> Oxaloacetate + Hydroquinone (R00361, EC 1.1.5.4). Catalysed by malate dehydrogenase (quinone): mqo (HNE05_12985).

[Reaction sequence 2]
1. Glycerone phosphate <=> D-Glyceraldehyde 3-phosphate. D-Glyceraldehyde 3-phosphate <=> Glycerone phosphate (R01015, EC 5.3.1.1). Catalysed by triosephosphate isomerase (TIM): HNE05_14260.
2. D-Glyceraldehyde 3-phosphate <=> 3-Phospho-D-glyceroyl phosphate. D-Glyceraldehyde 3-phosphate + Orthophosphate + NAD+ <=> 3-Phospho-D-glyceroyl phosphate + NADH + H+ (R01061, EC 1.2.1.12). Catalysed by glyceraldehyde 3-phosphate dehydrogenase (phosphorylating): gap (HNE05_04645), HNE05_05605.
3. 3-Phospho-D-glyceroyl phosphate <=> 3-Phospho-D-glycerate. ATP + 3-Phospho-D-glycerate <=> ADP + 3-Phospho-D-glyceroyl phosphate (R01512, EC 2.7.2.3). Catalysed by phosphoglycerate kinase: HNE05_16310.
4. 3-Phospho-D-glycerate <=> 2-Phospho-D-glycerate. 2-Phospho-D-glycerate <=> 3-Phospho-D-glycerate (R01518, EC 5.4.2.12). Catalysed by 2,3-bisphosphoglycerate-independent phosphoglycerate mutase: HNE05_19760.
5. 2-Phospho-D-glycerate <=> Phosphoenolpyruvate. 2-Phospho-D-glycerate <=> Phosphoenolpyruvate + H2O (R00658, EC 4.2.1.11). Catalysed by enolase 1/2/3: eno (HNE05_03335).
6. Phosphoenolpyruvate => Pyruvate. ATP + Pyruvate <=> ADP + Phosphoenolpyruvate (R00200, EC 2.7.1.40). Catalysed by pyruvate kinase: pyk (HNE05_03515).

[Reaction sequence 3]
1. Oxaloacetate + Propanoyl-CoA <=> 2-Methylcitrate. 2-Methylcitrate + CoA <=> Propanoyl-CoA + Oxaloacetate + H2O (R00931, EC 2.3.3.5). Catalysed by 2-methylcitrate synthase: prpC.
2. 2-Methylcitrate => 2-Methyl-trans-aconitate. 2-Methylcitrate <=> 2-Methyl-trans-aconitate + H2O (R11263, EC 4.2.1.117). Catalysed by 2-methylcitrate dehydratase (2-methyl-trans-aconitate forming): acnD (HNE05_07540).
3. 2-Methyl-trans-aconitate <=> (Z)-But-2-ene-1,2,3-tricarboxylate (R11264, EC 5.3.3.-). Catalysed by 2-methylaconitate isomerase: prpF (HNE05_07545).
4. (Z)-But-2-ene-1,2,3-tricarboxylate <=> (2S,3R)-3-Hydroxybutane-1,2,3-tricarboxylate. (2S,3R)-3-Hydroxybutane-1,2,3-tricarboxylate <=> (Z)-But-2-ene-1,2,3-tricarboxylate + H2O (R04425, EC 4.2.1.99). Catalysed by aconitate hydratase 2 / 2-methylisocitrate dehydratase: acnB; aconitate hydratase A / 2-methylisocitrate dehydratase: acnA.
5. (2S,3R)-3-Hydroxybutane-1,2,3-tricarboxylate <=> Succinate. (2S,3R)-3-Hydroxybutane-1,2,3-tricarboxylate <=> Pyruvate + Succinate (R00409, EC 4.1.3.30). Catalysed by isocitrate/methylisocitrate lyase: HNE05_08850; methylisocitrate lyase: prpB (HNE05_07530), prpB (HNE05_09110).
6. Succinate <=> Fumarate. Reaction R02164 (HNE05_07245, HNE05_07250, sdhC, sdhD), as in step 8 of reaction sequence 1.
7. Fumarate <=> (S)-Malate. Reaction R01082 (HNE05_03485, HNE05_04595), as in step 9 of reaction sequence 1.
8. (S)-Malate => Oxaloacetate. Reaction R00361 (mqo), as in step 10 of reaction sequence 1.

[Reaction sequence 4]
1. D-Fructose 6-phosphate + D-Glyceraldehyde 3-phosphate <=> D-Erythrose 4-phosphate + D-Xylulose 5-phosphate (R01067, EC 2.2.1.1). Catalysed by transketolase: tkt (HNE05_16320).
2. D-Erythrose 4-phosphate + D-Fructose 6-phosphate <=> Sedoheptulose 7-phosphate + D-Glyceraldehyde 3-phosphate. Sedoheptulose 7-phosphate + D-Glyceraldehyde 3-phosphate <=> D-Erythrose 4-phosphate + D-Fructose 6-phosphate (R08575, EC 2.2.1.2). Catalysed by transaldolase: tal (HNE05_09255).
3. Sedoheptulose 7-phosphate + D-Glyceraldehyde 3-phosphate <=> D-Ribose 5-phosphate + D-Xylulose 5-phosphate (R01641, EC 2.2.1.1). Catalysed by transketolase: tkt.
4. D-Xylulose 5-phosphate <=> D-Ribulose 5-phosphate. D-Ribulose 5-phosphate <=> D-Xylulose 5-phosphate (R01529, EC 5.1.3.1). Catalysed by ribulose-phosphate 3-epimerase: rpe (HNE05_20305).
5. D-Ribulose 5-phosphate <=> D-Ribose 5-phosphate. D-Ribose 5-phosphate <=> D-Ribulose 5-phosphate (R01056, EC 5.3.1.6). Catalysed by ribose 5-phosphate isomerase A: rpiA (HNE05_19110).

[Reaction sequence 5]
1. beta-D-Glucose 6-phosphate => D-Glucono-1,5-lactone 6-phosphate. beta-D-Glucose 6-phosphate + NADP+ <=> D-Glucono-1,5-lactone 6-phosphate + NADPH + H+ (R02736, EC 1.1.1.363, 1.1.1.49). Catalysed by glucose-6-phosphate 1-dehydrogenase: HNE05_18405.
2. D-Glucono-1,5-lactone 6-phosphate => 6-Phospho-D-gluconate. D-Glucono-1,5-lactone 6-phosphate + H2O <=> 6-Phospho-D-gluconate (R02035, EC 3.1.1.31). Catalysed by 6-phosphogluconolactonase: pgl (HNE05_10850).
3. 6-Phospho-D-gluconate => 2-Dehydro-3-deoxy-6-phospho-D-gluconate. 6-Phospho-D-gluconate <=> 2-Dehydro-3-deoxy-6-phospho-D-gluconate + H2O (R02036, EC 4.2.1.12). Catalysed by phosphogluconate dehydratase: HNE05_10845.
4. 2-Dehydro-3-deoxy-6-phospho-D-gluconate <=> D-Glyceraldehyde 3-phosphate + Pyruvate (R05605, EC 4.1.2.14). Catalysed by 2-dehydro-3-deoxyphosphogluconate aldolase / (4S)-4-hydroxy-2-oxoglutarate aldolase: HNE05_10840.

[Reaction sequence 6]
1. Glycine + Lipoylprotein <=> [Protein]-S8-aminomethyldihydrolipoyllysine + CO2 (R03425, EC 1.4.4.2). Catalysed by glycine cleavage system P protein (glycine dehydrogenase): HNE05_16450.
2. [Protein]-S8-aminomethyldihydrolipoyllysine + Tetrahydrofolate <=> Dihydrolipoylprotein + 5,10-Methylenetetrahydrofolate + Ammonia (R04125, EC 2.1.2.10). Catalysed by glycine cleavage system T protein (aminomethyltransferase): gcvT (HNE05_16460).
3. Dihydrolipoylprotein => Lipoylprotein. Dihydrolipoylprotein + NAD+ <=> Lipoylprotein + NADH + H+ (R03815, EC 1.8.1.4). Catalysed by dihydrolipoyl dehydrogenase: lpdA.
4. From the substrate of step 2: Glycine + Tetrahydrofolate => Ammonia + 5,10-Methylenetetrahydrofolate. Glycine + Tetrahydrofolate + NAD+ <=> 5,10-Methylenetetrahydrofolate + Ammonia + CO2 + NADH + H+ (R01221, EC 1.4.1.27). Catalysed by glycine cleavage system P protein (glycine dehydrogenase): HNE05_16450; dihydrolipoyl dehydrogenase: lpdA; glycine cleavage system T protein (aminomethyltransferase): gcvT; glycine cleavage system H protein: gcvH (HNE05_16455).

[Reaction sequence 7]
1. 3-Phospho-D-glycerate => 3-Phosphonooxypyruvate. 3-Phospho-D-glycerate + NAD+ <=> 3-Phosphonooxypyruvate + NADH + H+ (R01513, EC 1.1.1.95). Catalysed by D-3-phosphoglycerate dehydrogenase / 2-oxoglutarate reductase: serA (HNE05_19150).
2. 3-Phosphonooxypyruvate => O-Phospho-L-serine. O-Phospho-L-serine + 2-Oxoglutarate <=> 3-Phosphonooxypyruvate + L-Glutamate (R04173, EC 2.6.1.52). Catalysed by phosphoserine aminotransferase: serC (HNE05_10975).
3. O-Phospho-L-serine => L-Serine. O-Phospho-L-serine + H2O <=> L-Serine + Orthophosphate (R00582, EC 3.1.3.3). Catalysed by phosphoserine phosphatase: serB (HNE05_15290); phosphoserine / homoserine phosphotransferase: thrH (HNE05_07500).

[Reaction sequence 8]
1. L-Serine => O-Acetyl-L-serine. L-Serine + Acetyl-CoA <=> O-Acetyl-L-serine + CoA (R00586, EC 2.3.1.30). Catalysed by serine O-acetyltransferase: cysE (HNE05_13645).
2. O-Acetyl-L-serine + Hydrogen sulfide => L-Cysteine. O-Acetyl-L-serine + Hydrogen sulfide <=> L-Cysteine + Acetate (R00897, EC 2.5.1.47). Catalysed by cysteine synthase: HNE05_04635, cysK (HNE05_04930).

[Reaction sequence 9]
1. Acetyl-CoA <=> Acetyl phosphate. Acetyl-CoA + Orthophosphate <=> CoA + Acetyl phosphate (R00230, EC 2.3.1.8). Catalysed by phosphate acetyltransferase: pta (HNE05_11980).
2. Acetyl phosphate <=> Acetate. ATP + Acetate <=> ADP + Acetyl phosphate (R00315, EC 2.7.2.1). Catalysed by acetate kinase: HNE05_11975.

[Reaction sequence 10 (genes listed for only part of it)]
1. CO2 + D-Ribulose 1,5-bisphosphate => 3-Phospho-D-glycerate. Reaction R00024. No gene is listed for this step.
2. 3-Phospho-D-glycerate <=> 3-Phospho-D-glyceroyl phosphate. Reaction R01512 (HNE05_16310), as in step 3 of reaction sequence 2.
3. 3-Phospho-D-glyceroyl phosphate <=> D-Glyceraldehyde 3-phosphate. Reaction R01061 (gap, HNE05_05605), as in step 2 of reaction sequence 2.
4. D-Glyceraldehyde 3-phosphate <=> Glycerone phosphate. Reaction R01015 (HNE05_14260), as in step 1 of reaction sequence 2.
5. D-Glyceraldehyde 3-phosphate + Glycerone phosphate <=> D-Fructose 1,6-bisphosphate. D-Fructose 1,6-bisphosphate <=> Glycerone phosphate + D-Glyceraldehyde 3-phosphate (R01068, EC 4.1.2.13). Catalysed by fructose-bisphosphate aldolase, class II: fba (HNE05_16305).
6. D-Fructose 1,6-bisphosphate => D-Fructose 6-phosphate. D-Fructose 1,6-bisphosphate + H2O <=> D-Fructose 6-phosphate + Orthophosphate (R00762, EC 3.1.3.11). Catalysed by fructose-1,6-bisphosphatase I: HNE05_15960.
7. D-Fructose 6-phosphate + D-Glyceraldehyde 3-phosphate <=> D-Erythrose 4-phosphate + D-Xylulose 5-phosphate. Reaction R01067 (tkt), as in step 1 of reaction sequence 4.
8. D-Erythrose 4-phosphate + Glycerone phosphate => Sedoheptulose 1,7-bisphosphate. Sedoheptulose 1,7-bisphosphate <=> Glycerone phosphate + D-Erythrose 4-phosphate (R01829, EC 4.1.2.13). Catalysed by fructose-bisphosphate aldolase, class II: fba.
9. From the product of step 7: D-Erythrose 4-phosphate + D-Fructose 6-phosphate <=> Sedoheptulose 7-phosphate + D-Glyceraldehyde 3-phosphate. Reaction R08575 (tal), as in step 2 of reaction sequence 4.
10. From the product of step 8: Sedoheptulose 1,7-bisphosphate => Sedoheptulose 7-phosphate. Reaction R01845. No gene is listed for this step.
11. Sedoheptulose 7-phosphate + D-Glyceraldehyde 3-phosphate <=> D-Ribose 5-phosphate + D-Xylulose 5-phosphate. Reaction R01641 (tkt), as in step 3 of reaction sequence 4.
12. D-Ribose 5-phosphate <=> D-Ribulose 5-phosphate. Reaction R01056 (rpiA), as in step 5 of reaction sequence 4.
13. From the product of step 11: D-Xylulose 5-phosphate <=> D-Ribulose 5-phosphate. Reaction R01529 (rpe), as in step 4 of reaction sequence 4.
14. D-Ribulose 5-phosphate => D-Ribulose 1,5-bisphosphate. Reaction R01523. No gene is listed for this step.

[Reaction sequence 11 (genes listed for only part of it)]
1. beta-D-Glucose 6-phosphate => D-Glucono-1,5-lactone 6-phosphate. Reaction R02736 (HNE05_18405), as in step 1 of reaction sequence 5. Alternatively: beta-D-Glucose 6-phosphate + NAD+ <=> D-Glucono-1,5-lactone 6-phosphate + NADH + H+ (R10907, EC 1.1.1.363). Catalysed by glucose-6-phosphate 1-dehydrogenase: HNE05_18405.
2. D-Glucono-1,5-lactone 6-phosphate => 6-Phospho-D-gluconate. Reaction R02035 (pgl), as in step 2 of reaction sequence 5.
3. 6-Phospho-D-gluconate => D-Ribulose 5-phosphate. Reaction R01528 or R10221. No gene is listed for this step.
4. D-Ribulose 5-phosphate <=> D-Xylulose 5-phosphate. Reaction R01529 (rpe), as in step 4 of reaction sequence 4.
5. From the product of step 3: D-Ribulose 5-phosphate <=> D-Ribose 5-phosphate. Reaction R01056 (rpiA), as in step 5 of reaction sequence 4.
6. D-Ribose 5-phosphate + D-Xylulose 5-phosphate <=> Sedoheptulose 7-phosphate + D-Glyceraldehyde 3-phosphate. Reaction R01641 (tkt), as in step 3 of reaction sequence 4.
7. Sedoheptulose 7-phosphate + D-Glyceraldehyde 3-phosphate <=> D-Erythrose 4-phosphate + D-Fructose 6-phosphate. Reaction R08575 (tal), as in step 2 of reaction sequence 4.
8. D-Erythrose 4-phosphate + D-Xylulose 5-phosphate <=> D-Fructose 6-phosphate + D-Glyceraldehyde 3-phosphate. Reaction R01067 (tkt), as in step 1 of reaction sequence 4.
9. D-Fructose 6-phosphate <=> alpha-D-Glucose 6-phosphate. alpha-D-Glucose 6-phosphate <=> D-Fructose 6-phosphate (R13199, EC 5.3.1.9). Catalysed by glucose-6-phosphate isomerase: pgi (HNE05_14160).
10. alpha-D-Glucose 6-phosphate <=> beta-D-Glucose 6-phosphate (R02739, EC 5.3.1.9). Catalysed by glucose-6-phosphate isomerase: pgi.

[Reaction sequence 12 (genes listed for only part of it)]
1. Acetyl-CoA + Oxaloacetate <=> Citrate. Reaction R00351 (gltA, prpC), as in step 1 of reaction sequence 1.
2. Citrate => cis-Aconitate. Reaction R01325 (acnA, acnB), as in step 2 of reaction sequence 1.
3. cis-Aconitate => Isocitrate. Reaction R01900 (acnA, acnB), as in step 2 of reaction sequence 1.
4. Isocitrate => Glyoxylate. Isocitrate <=> Succinate + Glyoxylate (R00479, EC 4.1.3.1). Catalysed by isocitrate/methylisocitrate lyase: HNE05_08850.
5. Acetyl-CoA + Glyoxylate <=> (S)-Malate. (S)-Malate + CoA <=> Acetyl-CoA + H2O + Glyoxylate (R00472, EC 2.3.3.9). Catalysed by malate synthase: HNE05_16065.
6. (S)-Malate <=> Oxaloacetate. Reaction R00342. No gene is listed for this step.

[Reaction sequence 13 (genes listed for only part of it)]
1. Phosphoenolpyruvate => Oxaloacetate. Orthophosphate + Oxaloacetate <=> H2O + Phosphoenolpyruvate + CO2 (R00345, EC 4.1.1.31). Catalysed by phosphoenolpyruvate carboxylase: ppc (HNE05_03050).
2. Oxaloacetate <=> L-Aspartate. Reaction R00355. No gene is listed for this step.
3. L-Aspartate <=> Oxaloacetate. Reaction R00355. No gene is listed for this step.
4. Oxaloacetate => Phosphoenolpyruvate. ATP + Oxaloacetate <=> ADP + Phosphoenolpyruvate + CO2 (R00341, EC 4.1.1.49). Catalysed by phosphoenolpyruvate carboxykinase (ATP): HNE05_16940.

[Further reactions]
  Acetyl-CoA => Malonyl-CoA. ATP + Acetyl-CoA + HCO3- <=> ADP + Orthophosphate + Malonyl-CoA (R00742, EC 6.4.1.2). Catalysed by acetyl-CoA carboxylase, biotin carboxylase subunit: accC (HNE05_02135); acetyl-CoA carboxylase carboxyl transferase subunit alpha: accA (HNE05_03315); acetyl-CoA carboxylase carboxyl transferase subunit beta: HNE05_10300; acetyl-CoA carboxylase biotin carboxyl carrier protein: HNE05_02140.
  3-Hydroxypropionyl-CoA => Propenoyl-CoA. 3-Hydroxypropionyl-CoA <=> Propenoyl-CoA + H2O (R03045, EC 4.2.1.17). Catalysed by 3-hydroxyacyl-CoA dehydrogenase / enoyl-CoA hydratase / 3-hydroxybutyryl-CoA epimerase: HNE05_09605; 3-hydroxyacyl-CoA dehydrogenase / enoyl-CoA hydratase / 3-hydroxybutyryl-CoA epimerase / enoyl-CoA isomerase: fadB (HNE05_05530).
  Crotonoyl-CoA <=> (S)-3-Hydroxybutanoyl-CoA. (S)-3-Hydroxybutanoyl-CoA <=> Crotonoyl-CoA + H2O (R03026, EC 4.2.1.17). Catalysed by 3-hydroxyacyl-CoA dehydrogenase / enoyl-CoA hydratase / 3-hydroxybutyryl-CoA epimerase: HNE05_09605; 3-hydroxyacyl-CoA dehydrogenase / enoyl-CoA hydratase / 3-hydroxybutyryl-CoA epimerase / enoyl-CoA isomerase: fadB.
  (S)-3-Hydroxybutanoyl-CoA <=> Acetoacetyl-CoA. (S)-3-Hydroxybutanoyl-CoA + NAD+ <=> Acetoacetyl-CoA + NADH + H+ (R01975, EC 1.1.1.35). Catalysed by 3-hydroxyacyl-CoA dehydrogenase / enoyl-CoA hydratase / 3-hydroxybutyryl-CoA epimerase: HNE05_09605; 3-hydroxyacyl-CoA dehydrogenase / enoyl-CoA hydratase / 3-hydroxybutyryl-CoA epimerase / enoyl-CoA isomerase: fadB.
  Acetoacetyl-CoA <=> Acetyl-CoA. 2 Acetyl-CoA <=> CoA + Acetoacetyl-CoA (R00238, EC 2.3.1.9). Catalysed by acetyl-CoA C-acetyltransferase: HNE05_03385, HNE05_09105, HNE05_09610, HNE05_13210, HNE05_15000.
  Pyruvate => Phosphoenolpyruvate. ATP + Pyruvate + H2O <=> AMP + Phosphoenolpyruvate + Orthophosphate (R00199, EC 2.7.9.2). Catalysed by pyruvate, water dikinase: ppsA (HNE05_07555).
  (R)-3-Hydroxybutanoyl-CoA <=> Crotonoyl-CoA. (R)-3-Hydroxybutanoyl-CoA <=> Crotonoyl-CoA + H2O (R03027, EC 4.2.1.55). Catalysed by 3-hydroxybutyryl-CoA dehydratase: HNE05_04145.
  Pyruvate => Oxaloacetate. ATP + Pyruvate + HCO3- <=> ADP + Orthophosphate + Oxaloacetate (R00344, EC 6.4.1.1). Catalysed by pyruvate carboxylase subunit A: HNE05_18425; pyruvate carboxylase subunit B: oadA (HNE05_18430).
  Glycine => L-Serine. 5,10-Methylenetetrahydrofolate + Glycine + H2O <=> Tetrahydrofolate + L-Serine (R00945, EC 2.1.2.1). Catalysed by glycine hydroxymethyltransferase: HNE05_14625.
  Hydroxypyruvate => D-Glycerate. D-Glycerate + NAD+ <=> Hydroxypyruvate + NADH + H+ (R01388, EC 1.1.1.29). Catalysed by glycerate dehydrogenase: HNE05_03375.
  Acetate => Acetyl-CoA. ATP + Acetate + CoA <=> AMP + Diphosphate + Acetyl-CoA (R00235, EC 6.2.1.1). Catalysed by acetyl-CoA synthetase: acs (HNE05_05300), acs (HNE05_14165).
  10-Formyltetrahydrofolate => 5,10-Methenyltetrahydrofolate. 5,10-Methenyltetrahydrofolate + H2O <=> 10-Formyltetrahydrofolate + H+ (R01655, EC 3.5.4.9). Catalysed by methylenetetrahydrofolate dehydrogenase (NADP+) / methenyltetrahydrofolate cyclohydrolase: folD (HNE05_06000).
  5,10-Methenyltetrahydrofolate => 5,10-Methylenetetrahydrofolate. 5,10-Methylenetetrahydrofolate + NADP+ <=> 5,10-Methenyltetrahydrofolate + NADPH (R01220, EC 1.5.1.5). Catalysed by methylenetetrahydrofolate dehydrogenase (NADP+) / methenyltetrahydrofolate cyclohydrolase: folD.
  5,10-Methylenetetrahydrofolate => 5-Methyltetrahydrofolate. 5-Methyltetrahydrofolate + NAD+ <=> 5,10-Methylenetetrahydrofolate + NADH + H+ (R07168, EC 1.5.1.54). Catalysed by methylenetetrahydrofolate reductase (NADH): metF (HNE05_16735).
  3-Oxopropanoate => Acetyl-CoA. 3-Oxopropanoate + CoA + NAD+ <=> Acetyl-CoA + CO2 + NADH + H+ (R00705, EC 1.2.1.18, 1.2.1.27). Catalysed by malonate-semialdehyde dehydrogenase (acetylating) / methylmalonate-semialdehyde dehydrogenase: HNE05_02285, HNE05_11145.
  3-Oxopropanoate => Acetyl-CoA. 3-Oxopropanoate + CoA + NADP+ <=> Acetyl-CoA + CO2 + NADPH + H+ (R00706, EC 1.2.1.18). Catalysed by malonate-semialdehyde dehydrogenase (acetylating) / methylmalonate-semialdehyde dehydrogenase: HNE05_02285, HNE05_11145.
  (S)-Malate <=> Pyruvate + CO2. (S)-Malate + NADP+ <=> Pyruvate + CO2 + NADPH + H+ (R00216, EC 1.1.1.40). Catalysed by malate dehydrogenase (oxaloacetate-decarboxylating)(NADP+): HNE05_15735.
  D-Ribose 5-phosphate <=> 5-Phospho-alpha-D-ribose 1-diphosphate. ATP + D-Ribose 5-phosphate <=> AMP + 5-Phospho-alpha-D-ribose 1-diphosphate (R01049, EC 2.7.6.1). Catalysed by ribose-phosphate pyrophosphokinase: HNE05_02565.
  Pyruvate => Acetyl-CoA. Pyruvate + CoA + NAD+ <=> Acetyl-CoA + CO2 + NADH + H+ (R00209, EC 1.2.1.104). Catalysed by pyruvate dehydrogenase E1 component: aceE (HNE05_15430); dihydrolipoyl dehydrogenase: lpdA; pyruvate dehydrogenase E2 component (dihydrolipoyllysine-residue acetyltransferase): aceF (HNE05_15435).
  2-Oxoglutarate => Succinyl-CoA. 2-Oxoglutarate + CoA + NAD+ <=> Succinyl-CoA + CO2 + NADH + H+ (R08549, EC 1.2.1.105). Catalysed by 2-oxoglutarate dehydrogenase E1 component: HNE05_07255; dihydrolipoyl dehydrogenase: lpdA; 2-oxoglutarate dehydrogenase E2 component (dihydrolipoamide succinyltransferase): odhB.
  alpha-D-Glucose 6-phosphate <=> beta-D-Fructose 6-phosphate (R02740, EC 5.3.1.9). Catalysed by glucose-6-phosphate isomerase: pgi.
  L-Serine => Ammonia + Pyruvate. L-Serine <=> Pyruvate + Ammonia (R00220, EC 4.3.1.17, 4.3.1.19). Catalysed by L-serine dehydratase: HNE05_01380; threonine dehydratase: ilvA (HNE05_19105).
  Ammonia => Carbamoyl phosphate. ATP + Ammonia + HCO3- <=> ADP + Carbamoyl phosphate + H2O (R00150, EC 2.7.2.2). Catalysed by carbamate kinase: arcC (HNE05_14605).
  Formaldehyde => Formate. S-Formylglutathione + H2O <=> Formate + Glutathione (R00527, EC 3.1.2.12). Catalysed by S-formylglutathione hydrolase: fghA (HNE05_12850).
  Formaldehyde => Formate. S-(Hydroxymethyl)glutathione + NAD+ <=> S-Formylglutathione + NADH + H+ (R06983, EC 1.1.1.284). Catalysed by S-(hydroxymethyl)glutathione dehydrogenase / alcohol dehydrogenase: HNE05_12855.
  Formamide => Formate + Ammonia. Formamide + H2O <=> Formate + Ammonia (R00524, EC 3.5.1.49). Catalysed by formamidase: HNE05_01520.

The pathway described above: Carbon metabolism - Aquipseudomonas campi
KEGG pathway pcam01200
Class: Pathway map

[Modules complete in this genome]
  Serine biosynthesis, glycerate-3P => serine (M00020)
  Cysteine biosynthesis, serine => cysteine (M00021)
  Citrate cycle, first carbon oxidation, oxaloacetate => 2-oxoglutarate (M00010)
  Citrate cycle, second carbon oxidation, 2-oxoglutarate => oxaloacetate (M00011)
  Glycolysis, core module involving three-carbon compounds (M00002)
  PRPP biosynthesis, ribose-5P => PRPP (M00005)
  Pentose phosphate pathway, non-oxidative phase, fructose-6P => ribose-5P (M00007)
  Entner-Doudoroff pathway, glucose-6P => glyceraldehyde-3P + pyruvate (M00008)
  Citrate cycle (TCA cycle, Krebs cycle) (M00009)
  Glycine cleavage system (M00621)
  Phosphate acetyltransferase-acetate kinase pathway, acetyl-CoA => acetate (M00579)
  Pyruvate oxidation, pyruvate => acetyl-CoA (M00307)
  Methylcitrate cycle (M00982)
